Pathway: Metabolic pathways - Shewanella sp. MR-4 (part 5 of 8)
KEGG pathway she01100
Organism: Shewanella sp. MR-4 (Prokaryotes > Bacteria > other Gammaproteobacteria > Shewanella)
The steps and any description are KEGG's general ones. This genome's genes are matched to them by orthology.

[Siroheme biosynthesis, glutamyl-tRNA => siroheme (module M00846, partly present)]
Step 4: Porphobilinogen <=> Hydroxymethylbilane. Reaction R00084 (Shewmr4_0388), as in step 5 of module M00121.
Step 5: Hydroxymethylbilane <=> Uroporphyrinogen III. Reaction R03165 (Shewmr4_0387), as in step 6 of module M00121.
Step 6: Uroporphyrinogen III <=> Precorrin 2. 2 S-Adenosyl-L-methionine + Uroporphyrinogen III <=> 2 S-Adenosyl-L-homocysteine + Precorrin 2 (R03194, EC 2.1.1.107). Catalysed by uroporphyrin-III C-methyltransferase: Shewmr4_3073; uroporphyrin-III C-methyltransferase: Shewmr4_0386.
Step 7: Precorrin 2 <=> Sirohydrochlorin. Precorrin 2 + NAD+ <=> Sirohydrochlorin + NADH + H+ (R03947, EC 1.3.1.76). Catalysed by precorrin-2 dehydrogenase: Shewmr4_1388.
Step 8: Sirohydrochlorin <=> Siroheme. Reaction R02864. No gene is listed for this step.

[PreQ1 biosynthesis, GTP => 7-Aminomethyl-7-deazaguanine (module M00988, partly present)]
Step 1: GTP <=> Formamidopyrimidine nucleoside triphosphate. Reaction R00428 (Shewmr4_3602), as in step 1 of module M00126.
Step 2: Formamidopyrimidine nucleoside triphosphate <=> 2,5-Diaminopyrimidine nucleoside triphosphate. Reaction R05046 (Shewmr4_3602), as in step 2 of module M00126.
Step 3: 2,5-Diaminopyrimidine nucleoside triphosphate <=> 2,5-Diamino-6-(5'-triphosphoryl-3',4'-trihydroxy-2'-oxopentyl)-amino-4-oxopyrimidine. Reaction R05048 (Shewmr4_3602), as in step 3 of module M00126.
Step 4: 2,5-Diamino-6-(5'-triphosphoryl-3',4'-trihydroxy-2'-oxopentyl)-amino-4-oxopyrimidine <=> 7,8-Dihydroneopterin 3'-triphosphate. Reaction R04639 (Shewmr4_3602), as in step 4 of module M00126.
Step 5: 7,8-Dihydroneopterin 3'-triphosphate <=> 6-Carboxy-5,6,7,8-tetrahydropterin. Reaction R09959. No gene is listed for this step.
Step 6: 6-Carboxy-5,6,7,8-tetrahydropterin <=> 7-Carboxy-7-carbaguanine. 6-Carboxy-5,6,7,8-tetrahydropterin <=> 7-Carboxy-7-carbaguanine + Ammonia (R10002, EC 4.3.99.3). Catalysed by 7-carboxy-7-deazaguanine synthase: Shewmr4_2058.
Step 7: 7-Carboxy-7-carbaguanine <=> 7-Cyano-7-carbaguanine. 2 ATP + Ammonia + 7-Carboxy-7-carbaguanine <=> 2 AMP + 2 Diphosphate + 7-Cyano-7-carbaguanine (R09978, EC 6.3.4.20). Catalysed by 7-cyano-7-deazaguanine synthase: Shewmr4_2059.
Step 8: 7-Cyano-7-carbaguanine <=> 7-Aminomethyl-7-carbaguanine. 7-Aminomethyl-7-carbaguanine + 2 NADP+ <=> 7-Cyano-7-carbaguanine + 2 NADPH + 2 H+ (R07605, EC 1.7.1.13). Catalysed by 7-cyano-7-deazaguanine reductase: Shewmr4_2661.

[De novo pyrimidine biosynthesis, glutamine (+ PRPP) => UMP (module M00051, partly present)]
Step 1: L-Glutamine <=> Carbamoyl phosphate. 2 ATP + L-Glutamine + HCO3- + H2O <=> 2 ADP + Orthophosphate + L-Glutamate + Carbamoyl phosphate (R00575, EC 6.3.5.5). Catalysed by carbamoyl-phosphate synthase large subunit: Shewmr4_0966; carbamoyl-phosphate synthase small subunit: Shewmr4_0965.
Step 2: Carbamoyl phosphate <=> N-Carbamoyl-L-aspartate. Carbamoyl phosphate + L-Aspartate <=> Orthophosphate + N-Carbamoyl-L-aspartate (R01397, EC 2.1.3.2). Catalysed by aspartate carbamoyltransferase catalytic subunit: Shewmr4_2892.
Step 3: N-Carbamoyl-L-aspartate <=> (S)-Dihydroorotate. (S)-Dihydroorotate + H2O <=> N-Carbamoyl-L-aspartate (R01993, EC 3.5.2.3). Catalysed by dihydroorotase: Shewmr4_0860.
Step 4: (S)-Dihydroorotate <=> Orotate. (S)-Dihydroorotate + Quinone <=> Orotate + Hydroquinone (R01868, EC 1.3.5.2). Catalysed by dihydroorotate dehydrogenase: Shewmr4_1681.
Step 5: Orotate + 5-Phospho-alpha-D-ribose 1-diphosphate <=> Orotidine 5'-phosphate. Orotidine 5'-phosphate + Diphosphate <=> Orotate + 5-Phospho-alpha-D-ribose 1-diphosphate (R01870, EC 2.4.2.10). Catalysed by orotate phosphoribosyltransferase: Shewmr4_3603.
Step 6: Orotidine 5'-phosphate <=> UMP. Orotidine 5'-phosphate <=> UMP + CO2 (R00965, EC 4.1.1.23). Catalysed by orotidine-5'-phosphate decarboxylase: Shewmr4_1928.

[Arginine biosynthesis, glutamate => acetylcitrulline => arginine (module M00845, partly present)]
Step 1: L-Glutamate <=> N-Acetyl-L-glutamate. Acetyl-CoA + L-Glutamate <=> CoA + N-Acetyl-L-glutamate (R00259, EC 2.3.1.1). Catalysed by amino-acid N-acetyltransferase: Shewmr4_3594.
Step 2: N-Acetyl-L-glutamate <=> N-Acetyl-L-glutamate 5-phosphate. ATP + N-Acetyl-L-glutamate <=> ADP + N-Acetyl-L-glutamate 5-phosphate (R02649, EC 2.7.2.8). Catalysed by acetylglutamate kinase: Shewmr4_3708.
Step 3: N-Acetyl-L-glutamate 5-phosphate <=> N-Acetyl-L-glutamate 5-semialdehyde. N-Acetyl-L-glutamate 5-semialdehyde + Orthophosphate + NADP+ <=> N-Acetyl-L-glutamate 5-phosphate + NADPH + H+ (R03443, EC 1.2.1.38). Catalysed by N-acetyl-gamma-glutamyl-phosphate reductase: Shewmr4_3709.
Step 4: N-Acetyl-L-glutamate 5-semialdehyde <=> N-Acetylornithine. N-Acetylornithine + 2-Oxoglutarate <=> N-Acetyl-L-glutamate 5-semialdehyde + L-Glutamate (R02283, EC 2.6.1.11). Catalysed by acetylornithine/N-succinyldiaminopimelate aminotransferase: Shewmr4_0611.
Step 5: N-Acetylornithine + Carbamoyl phosphate <=> N-Acetyl-L-citrulline. Reaction R07245. No gene is listed for this step.
Step 6: N-Acetyl-L-citrulline <=> L-Citrulline. Reaction R09107. No gene is listed for this step.
Step 7: L-Citrulline + L-Aspartate <=> N-(L-Arginino)succinate. Reaction R01954 (Shewmr4_3706), as in step 2 of module M00844.
Step 8: N-(L-Arginino)succinate <=> L-Arginine + Fumarate. Reaction R01086 (Shewmr4_3705), as in step 3 of module M00844.

[Pantothenate biosynthesis, valine/L-aspartate => pantothenate (module M00119, partly present)]
Step 1: L-Valine <=> 3-Methyl-2-oxobutanoic acid. Reaction R01214 (Shewmr4_3634), as in step 5 of module M00019.
Step 2: 3-Methyl-2-oxobutanoic acid <=> 2-Dehydropantoate. 5,10-Methylenetetrahydrofolate + 3-Methyl-2-oxobutanoic acid + H2O <=> Tetrahydrofolate + 2-Dehydropantoate (R01226, EC 2.1.2.11). Catalysed by 3-methyl-2-oxobutanoate hydroxymethyltransferase: Shewmr4_0726.
Step 3: 2-Dehydropantoate <=> (R)-Pantoate. (R)-Pantoate + NADP+ <=> 2-Dehydropantoate + NADPH + H+ (R02472, EC 1.1.1.169). Catalysed by 2-dehydropantoate 2-reductase: Shewmr4_3158.
Step 4: New starting compound: L-Aspartate <=> beta-Alanine. L-Aspartate <=> beta-Alanine + CO2 (R00489, EC 4.1.1.11). Catalysed by aspartate 1-decarboxylase: Shewmr4_2520.
Step 5: (R)-Pantoate + beta-Alanine <=> Pantothenate. ATP + (R)-Pantoate + beta-Alanine <=> AMP + Diphosphate + Pantothenate (R02473, EC 6.3.2.1). Catalysed by pantoate--beta-alanine ligase: Shewmr4_0725.

[Dissimilatory nitrate reduction, nitrate => ammonia (module M00530, partly present)]
Step 1: Nitrate <=> Nitrite. Nitrite + Acceptor + H2O <=> Nitrate + Reduced acceptor (R00798, EC 1.7.99.-). Catalysed by nitrate reductase / nitrite oxidoreductase, alpha subunit: Shewmr4_2226; nitrate reductase / nitrite oxidoreductase, beta subunit: Shewmr4_2227; nitrate reductase gamma subunit: Shewmr4_2229; nitrate reductase (cytochrome): Shewmr4_0704, Shewmr4_1842; nitrate reductase (cytochrome), electron transfer subunit: Shewmr4_0701, Shewmr4_1843. Alternatively: Nitrate + Hydroquinone <=> Nitrite + Quinone + H2O (R09497, EC 1.7.5.1). Catalysed by nitrate reductase / nitrite oxidoreductase, alpha subunit: Shewmr4_2226; nitrate reductase / nitrite oxidoreductase, beta subunit: Shewmr4_2227; nitrate reductase gamma subunit: Shewmr4_2229. Alternatively: 2 Ferrocytochrome + Nitrate <=> 2 Ferricytochrome + Nitrite + H2O (R03071, EC 1.9.6.1). Catalysed by nitrate reductase (cytochrome): Shewmr4_0704, Shewmr4_1842.
Step 2: Nitrite <=> Ammonia. Ammonia + 2 H2O + 6 Ferricytochrome c <=> Nitrite + 6 Ferrocytochrome c + 6 H+ (R05712, EC 1.7.2.2). Catalysed by nitrite reductase (cytochrome c-552): Shewmr4_0659.

[Fatty acid biosynthesis, initiation (module M00082, partly present)]
Step 1: Acetyl-CoA <=> Malonyl-CoA. ATP + Acetyl-CoA + HCO3- <=> ADP + Orthophosphate + Malonyl-CoA (R00742, EC 6.4.1.2). Catalysed by acetyl-CoA carboxylase biotin carboxyl carrier protein: Shewmr4_0510.
Step 2: Malonyl-CoA <=> Malonyl-[acyl-carrier protein]. Malonyl-CoA + Acyl-carrier protein <=> CoA + Malonyl-[acyl-carrier protein] (R01626, EC 2.3.1.39). Catalysed by [acyl-carrier-protein] S-malonyltransferase: Shewmr4_2397.
Step 3: From the substrate of step 1: Acetyl-CoA <=> Acetyl-[acyl-carrier protein]. Reaction R01624. No gene is listed for this step.
Step 4: Acetyl-[acyl-carrier protein] + Malonyl-[acyl-carrier protein] <=> Acetoacetyl-[acp]. Reaction R04355 (Shewmr4_0338, Shewmr4_1422, Shewmr4_0335, Shewmr4_2394), as in step 1 of module M00083.
- Alternative to steps 3-4: Acetyl-CoA + Malonyl-[acyl-carrier protein] <=> Acetoacetyl-[acp]. Acetyl-CoA + Malonyl-[acyl-carrier protein] <=> Acetoacetyl-[acp] + CoA + CO2 (R10707, EC 2.3.1.180). Catalysed by 3-oxoacyl-[acyl-carrier-protein] synthase III: Shewmr4_1520, Shewmr4_2398.

[Arginine succinyltransferase pathway, arginine => glutamate (module M00879, partly present)]
Step 1: L-Arginine <=> N2-Succinyl-L-arginine. Succinyl-CoA + L-Arginine <=> CoA + N2-Succinyl-L-arginine (R00832, EC 2.3.1.109). Catalysed by arginine N-succinyltransferase: Shewmr4_0612.
Step 2: N2-Succinyl-L-arginine <=> N2-Succinyl-L-ornithine. N2-Succinyl-L-arginine + 2 H2O <=> N2-Succinyl-L-ornithine + CO2 + 2 Ammonia (R04189, EC 3.5.3.23). Catalysed by succinylarginine dihydrolase: Shewmr4_1584.
Step 3: N2-Succinyl-L-ornithine <=> N-Succinyl-L-glutamate 5-semialdehyde. Reaction R04217. No gene is listed for this step.
Step 4: N-Succinyl-L-glutamate 5-semialdehyde <=> N-Succinyl-L-glutamate. N-Succinyl-L-glutamate 5-semialdehyde + NAD+ + H2O <=> N-Succinyl-L-glutamate + NADH + H+ (R05049, EC 1.2.1.71). Catalysed by succinylglutamic semialdehyde dehydrogenase: Shewmr4_0613.
Step 5: N-Succinyl-L-glutamate <=> L-Glutamate. N-Succinyl-L-glutamate + H2O <=> L-Glutamate + Succinate (R00411, EC 3.5.1.96). Catalysed by succinylglutamate desuccinylase: Shewmr4_2029.

[Adenine ribonucleotide degradation, AMP => Urate (module M00958, partly present)]
Step 1: AMP <=> IMP. Reaction R00181. No gene is listed for this step.
Step 2: IMP <=> Inosine. IMP + H2O <=> Inosine + Orthophosphate (R01126, EC 3.1.3.5, 3.1.3.-). Catalysed by 5'-nucleotidase: Shewmr4_1223; 5'-nucleotidase: Shewmr4_2382; 5'/3'-nucleotidase: Shewmr4_1120; 5'-nucleotidase / UDP-sugar diphosphatase: Shewmr4_2264; GMP/IMP 5'-nucleotidase: Shewmr4_0167.
Step 3: From the substrate of step 1: AMP <=> Adenosine. AMP + H2O <=> Adenosine + Orthophosphate (R00183, EC 3.1.3.5). Catalysed by 5'-nucleotidase: Shewmr4_1223; 5'-nucleotidase: Shewmr4_2382; 5'/3'-nucleotidase: Shewmr4_1120; 5'-nucleotidase / UDP-sugar diphosphatase: Shewmr4_2264.
Step 4: Adenosine <=> Inosine. Adenosine + H2O <=> Inosine + Ammonia (R01560, EC 3.5.4.4). Catalysed by adenosine deaminase: Shewmr4_3912; purine-nucleoside/S-methyl-5'-thioadenosine phosphorylase / adenosine deaminase: Shewmr4_2992.
Step 5: Inosine <=> Hypoxanthine. Inosine + Orthophosphate <=> Hypoxanthine + alpha-D-Ribose 1-phosphate (R01863, EC 2.4.2.1). Catalysed by purine-nucleoside phosphorylase: Shewmr4_1040; purine-nucleoside/S-methyl-5'-thioadenosine phosphorylase / adenosine deaminase: Shewmr4_2992; purine/pyrimidine-nucleoside phosphorylase: Shewmr4_0262.
Step 6: Hypoxanthine <=> Xanthine. Reaction R01768 or R01769. No gene is listed for this step.
Step 7: Xanthine <=> Urate. Reaction R02103 or R02107. No gene is listed for this step.

[GABA (gamma-Aminobutyrate) shunt (module M00027, partly present)]
Step 1: L-Glutamate <=> 4-Aminobutanoate. Reaction R00261. No gene is listed for this step.
Step 2: 4-Aminobutanoate <=> Succinate semialdehyde. 4-Aminobutanoate + 2-Oxoglutarate <=> Succinate semialdehyde + L-Glutamate (R01648, EC 2.6.1.19). Catalysed by 4-aminobutyrate aminotransferase / (S)-3-amino-2-methylpropionate transaminase / 5-aminovalerate transaminase: Shewmr4_2912.
Step 3: Succinate semialdehyde <=> Succinate. Succinate semialdehyde + NAD+ + H2O <=> Succinate + NADH + H+ (R00713, EC 1.2.1.16). Catalysed by succinate-semialdehyde dehydrogenase / glutarate-semialdehyde dehydrogenase: Shewmr4_2913. Alternatively: Succinate semialdehyde + NADP+ + H2O <=> Succinate + NADPH + H+ (R00714, EC 1.2.1.16, 1.2.1.79). Catalysed by succinate-semialdehyde dehydrogenase / glutarate-semialdehyde dehydrogenase: Shewmr4_2913.

[GABA biosynthesis, prokaryotes, putrescine => GABA (module M00136, partly present)]
Step 1: Putrescine <=> gamma-L-Glutamylputrescine. Reaction R07414. No gene is listed for this step.
Step 2: gamma-L-Glutamylputrescine <=> gamma-Glutamyl-gamma-aminobutyraldehyde. gamma-L-Glutamylputrescine + H2O + Oxygen <=> gamma-Glutamyl-gamma-aminobutyraldehyde + Ammonia + Hydrogen peroxide (R07415, EC 1.4.3.-). Catalysed by gamma-glutamylputrescine oxidase: Shewmr4_1784, Shewmr4_2914, Shewmr4_2922.
Step 3: gamma-Glutamyl-gamma-aminobutyraldehyde <=> 4-(L-gamma-Glutamylamino)butanoate. gamma-Glutamyl-gamma-aminobutyraldehyde + NAD+ + H2O <=> 4-(L-gamma-Glutamylamino)butanoate + NADH + H+ (R07417, EC 1.2.1.99). Catalysed by 4-(gamma-glutamylamino)butanal dehydrogenase: Shewmr4_2926. Alternatively: gamma-Glutamyl-gamma-aminobutyraldehyde + NADP+ + H2O <=> 4-(L-gamma-Glutamylamino)butanoate + NADPH + H+ (R07418, EC 1.2.1.99). Catalysed by 4-(gamma-glutamylamino)butanal dehydrogenase: Shewmr4_2926.
Step 4: 4-(L-gamma-Glutamylamino)butanoate <=> 4-Aminobutanoate. Reaction R07419. No gene is listed for this step.

[ADP-LDmanHep biosynthesis, sedoheptulose-7P => ADP-LDmanHep (module M00064, partly present)]
Step 1: Sedoheptulose 7-phosphate <=> D-glycero-beta-D-manno-Heptose 7-phosphate. Reaction R05645. No gene is listed for this step.
Step 2: D-glycero-beta-D-manno-Heptose 7-phosphate <=> D-glycero-beta-D-manno-Heptose 1,7-bisphosphate. ATP + D-glycero-beta-D-manno-Heptose 7-phosphate <=> ADP + D-glycero-beta-D-manno-Heptose 1,7-bisphosphate (R05646, EC 2.7.1.167). Catalysed by D-beta-D-heptose 7-phosphate kinase / D-beta-D-heptose 1-phosphate adenosyltransferase: Shewmr4_3086.
Step 3: D-glycero-beta-D-manno-Heptose 1,7-bisphosphate <=> D-glycero-beta-D-manno-Heptose 1-phosphate. D-glycero-beta-D-manno-Heptose 1,7-bisphosphate + H2O <=> D-glycero-beta-D-manno-Heptose 1-phosphate + Orthophosphate (R05647, EC 3.1.3.82). Catalysed by D-glycero-D-manno-heptose 1,7-bisphosphate phosphatase: Shewmr4_1522.
Step 4: D-glycero-beta-D-manno-Heptose 1-phosphate <=> ADP-D-glycero-beta-D-manno-heptose. ATP + D-glycero-beta-D-manno-Heptose 1-phosphate <=> Diphosphate + ADP-D-glycero-beta-D-manno-heptose (R05644, EC 2.7.7.70). Catalysed by D-beta-D-heptose 7-phosphate kinase / D-beta-D-heptose 1-phosphate adenosyltransferase: Shewmr4_3086.
Step 5: ADP-D-glycero-beta-D-manno-heptose <=> ADP-L-glycero-beta-D-manno-heptose. Reaction R05176. No gene is listed for this step.

[Isoleucine biosynthesis, pyruvate => 2-oxobutanoate (module M00535, partly present)]
Step 1: Pyruvate <=> (R)-2-Methylmalate. Reaction R07399. No gene is listed for this step.
Step 2: (R)-2-Methylmalate <=> 2-Methylmaleate. (R)-2-Methylmalate <=> 2-Methylmaleate + H2O (R03896, EC 4.2.1.35). Catalysed by 3-isopropylmalate/(R)-2-methylmalate dehydratase large subunit: Shewmr4_3586; 3-isopropylmalate/(R)-2-methylmalate dehydratase small subunit: Shewmr4_3585.
Step 3: 2-Methylmaleate <=> D-erythro-3-Methylmalate. 2-Methylmaleate + H2O <=> D-erythro-3-Methylmalate (R03898, EC 4.2.1.35). Catalysed by 3-isopropylmalate/(R)-2-methylmalate dehydratase large subunit: Shewmr4_3586; 3-isopropylmalate/(R)-2-methylmalate dehydratase small subunit: Shewmr4_3585.
Step 4: D-erythro-3-Methylmalate <=> 2-Oxobutanoate. 2-Oxobutanoate + CO2 + NADH + H+ <=> D-erythro-3-Methylmalate + NAD+ (R00994, EC 1.1.1.85). Catalysed by 3-isopropylmalate dehydrogenase: Shewmr4_3587.

[Galactose degradation, Leloir pathway, galactose => alpha-D-glucose-1P (module M00632, partly present)]
Step 1: D-Galactose <=> alpha-D-Galactose (R10619, EC 5.1.3.3). Catalysed by aldose 1-epimerase: Shewmr4_1985, Shewmr4_3409.
Step 2: alpha-D-Galactose <=> alpha-D-Galactose 1-phosphate. ATP + alpha-D-Galactose <=> ADP + alpha-D-Galactose 1-phosphate (R01092, EC 2.7.1.6). Catalysed by galactokinase: Shewmr4_3408.
Step 3: alpha-D-Galactose 1-phosphate + UDP-glucose <=> UDP-alpha-D-galactose + D-Glucose 1-phosphate. Reaction R00955. No gene is listed for this step.
Step 4: UDP-alpha-D-galactose <=> UDP-glucose. UDP-glucose <=> UDP-alpha-D-galactose (R00291, EC 5.1.3.2). Catalysed by UDP-glucose 4-epimerase: Shewmr4_2609.

[Cysteine biosynthesis, methionine => cysteine (module M00609, partly present)]
Step 1: L-Methionine <=> S-Adenosyl-L-methionine. Reaction R00177 (Shewmr4_0772), as in step 1 of module M00034.
Step 2: S-Adenosyl-L-methionine <=> S-Adenosyl-L-homocysteine. Reaction R10404. No gene is listed for this step.
Step 3: S-Adenosyl-L-homocysteine <=> S-Ribosyl-L-homocysteine. S-Adenosyl-L-homocysteine + H2O <=> S-Ribosyl-L-homocysteine + Adenine (R00194, EC 3.2.2.9). Catalysed by adenosylhomocysteine nucleosidase: Shewmr4_2874.
Step 4: S-Ribosyl-L-homocysteine <=> L-Homocysteine. S-Ribosyl-L-homocysteine <=> (S)-4,5-Dihydroxypentane-2,3-dione + L-Homocysteine (R01291, EC 4.4.1.21). Catalysed by S-ribosylhomocysteine lyase: Shewmr4_0934.
Step 5: L-Homocysteine <=> L-Cystathionine. Reaction R10305. No gene is listed for this step.
Step 6: L-Cystathionine <=> L-Cysteine. Reaction R01001. No gene is listed for this step.

[Guanine ribonucleotide degradation, GMP => Urate (module M00959, partly present)]
Step 1: GMP <=> Guanosine. GMP + H2O <=> Guanosine + Orthophosphate (R01227, EC 3.1.3.5, 3.1.3.-). Catalysed by 5'-nucleotidase: Shewmr4_1223; 5'-nucleotidase: Shewmr4_2382; 5'/3'-nucleotidase: Shewmr4_1120; 5'-nucleotidase / UDP-sugar diphosphatase: Shewmr4_2264; GMP/IMP 5'-nucleotidase: Shewmr4_0167.
Step 2: Guanosine <=> Guanine. Guanosine + Orthophosphate <=> Guanine + alpha-D-Ribose 1-phosphate (R02147, EC 2.4.2.1). Catalysed by purine-nucleoside phosphorylase: Shewmr4_1040; purine-nucleoside/S-methyl-5'-thioadenosine phosphorylase / adenosine deaminase: Shewmr4_2992; purine/pyrimidine-nucleoside phosphorylase: Shewmr4_0262.
Step 3: Guanine <=> Xanthine. Guanine + H2O <=> Xanthine + Ammonia (R01676, EC 3.5.4.3). Catalysed by guanine deaminase: Shewmr4_0141.
Step 4: Xanthine <=> Urate. Reaction R02103 or R02107. No gene is listed for this step.

[Thiamine salvage pathway, HMP/HET => TMP (module M00899, partly present)]
Step 1: 5-(2-Hydroxyethyl)-4-methylthiazole <=> 4-Methyl-5-(2-phosphooxyethyl)thiazole. Reaction R04448. No gene is listed for this step.
Step 2: New starting compound: 4-Amino-5-hydroxymethyl-2-methylpyrimidine <=> 4-Amino-2-methyl-5-(phosphooxymethyl)pyrimidine. ATP + 4-Amino-5-hydroxymethyl-2-methylpyrimidine <=> ADP + 4-Amino-2-methyl-5-(phosphooxymethyl)pyrimidine (R03471, EC 2.7.1.49). Catalysed by hydroxymethylpyrimidine kinase / phosphomethylpyrimidine kinase / thiamine-phosphate diphosphorylase: Shewmr4_1882.
Step 3: 4-Amino-2-methyl-5-(phosphooxymethyl)pyrimidine <=> 4-Amino-5-hydroxymethyl-2-methylpyrimidine diphosphate. Reaction R04509 (Shewmr4_1882), as in step 7 of module M00127.
Step 4: 4-Amino-5-hydroxymethyl-2-methylpyrimidine diphosphate + 4-Methyl-5-(2-phosphooxyethyl)thiazole <=> Thiamin monophosphate. 4-Amino-5-hydroxymethyl-2-methylpyrimidine diphosphate + 4-Methyl-5-(2-phosphooxyethyl)thiazole <=> Diphosphate + Thiamin monophosphate (R03223, EC 2.5.1.3). Catalysed by hydroxymethylpyrimidine kinase / phosphomethylpyrimidine kinase / thiamine-phosphate diphosphorylase: Shewmr4_1882.

[C10-C20 isoprenoid biosynthesis, bacteria (module M00364, partly present)]
Step 1: Dimethylallyl diphosphate + Isopentenyl diphosphate <=> Geranyl diphosphate. Dimethylallyl diphosphate + Isopentenyl diphosphate <=> Diphosphate + Geranyl diphosphate (R01658, EC 2.5.1.1). Catalysed by farnesyl diphosphate synthase: Shewmr4_2730.
Step 2: Geranyl diphosphate + Isopentenyl diphosphate <=> trans,trans-Farnesyl diphosphate. Geranyl diphosphate + Isopentenyl diphosphate <=> Diphosphate + trans,trans-Farnesyl diphosphate (R02003, EC 2.5.1.10). Catalysed by farnesyl diphosphate synthase: Shewmr4_2730.
Step 3: trans,trans-Farnesyl diphosphate + Isopentenyl diphosphate <=> Geranylgeranyl diphosphate. Reaction R02061. No gene is listed for this step.

[Glycogen degradation, glycogen => glucose-6P (module M00855, partly present)]
Step 1: Starch <=> D-Glucose 1-phosphate. Starch + Orthophosphate <=> Amylose + D-Glucose 1-phosphate (R02111, EC 2.4.1.1). Catalysed by glycogen phosphorylase: Shewmr4_2756; 4-alpha-glucanotransferase: Shewmr4_2759.
Step 2: D-Glucose 1-phosphate <=> D-Glucose 6-phosphate (R08639, EC 5.4.2.2). Catalysed by phosphoglucomutase: Shewmr4_2031.

[GDP-Man biosynthesis, Man => GDP-Man (module M01015, partly present)]
Step 1: D-Mannose <=> D-Mannose 6-phosphate. Reaction R01326. No gene is listed for this step.
Step 2: D-Mannose 6-phosphate <=> D-Mannose 1-phosphate (R01818, EC 5.4.2.8). Catalysed by phosphomannomutase: Shewmr4_1329, Shewmr4_2541.
Step 3: D-Mannose 1-phosphate <=> GDP-mannose. GTP + D-Mannose 1-phosphate <=> Diphosphate + GDP-mannose (R00885, EC 2.7.7.13). Catalysed by mannose-1-phosphate guanylyltransferase: Shewmr4_1328.

[Further reactions]
- 3-Hydroxypropionyl-CoA <=> Propenoyl-CoA. 3-Hydroxypropionyl-CoA <=> Propenoyl-CoA + H2O (R03045, EC 4.2.1.17). Catalysed by 3-hydroxyacyl-CoA dehydrogenase / enoyl-CoA hydratase / 3-hydroxybutyryl-CoA epimerase: Shewmr4_1408; 3-hydroxyacyl-CoA dehydrogenase / enoyl-CoA hydratase / 3-hydroxybutyryl-CoA epimerase / enoyl-CoA isomerase: Shewmr4_0018.
- Propenoyl-CoA <=> Propanoyl-CoA. Propanoyl-CoA + NADP+ <=> Propenoyl-CoA + NADPH + H+ (R00919, EC 1.3.1.-). Catalysed by acrylyl-CoA reductase (NADPH): Shewmr4_2154.
- Acetaldehyde <=> Acetyl-CoA. Acetaldehyde + CoA + NAD+ <=> Acetyl-CoA + NADH + H+ (R00228, EC 1.2.1.10). Catalysed by acetaldehyde dehydrogenase / alcohol dehydrogenase: Shewmr4_1683.
- 3-Oxo-OPC8-CoA <=> OPC6-CoA. OPC6-CoA + Acetyl-CoA <=> CoA + 3-Oxo-OPC8-CoA (R07891, EC 2.3.1.16). Catalysed by acetyl-CoA acyltransferase: Shewmr4_0017, Shewmr4_1407.
- 3-Oxo-OPC6-CoA <=> OPC4-CoA. OPC4-CoA + Acetyl-CoA <=> CoA + 3-Oxo-OPC6-CoA (R07895, EC 2.3.1.16). Catalysed by acetyl-CoA acyltransferase: Shewmr4_0017, Shewmr4_1407.
- 3-Oxo-OPC4-CoA <=> (+)-7-Isojasmonic acid CoA. (+)-7-Isojasmonic acid CoA + Acetyl-CoA <=> CoA + 3-Oxo-OPC4-CoA (R07899, EC 2.3.1.16). Catalysed by acetyl-CoA acyltransferase: Shewmr4_0017, Shewmr4_1407.
- 2-Oxoglutarate <=> L-Glutamate. L-Glutamate + NADP+ + H2O <=> 2-Oxoglutarate + Ammonia + NADPH + H+ (R00248, EC 1.4.1.13). Catalysed by glutamate synthase (NADPH) large chain: Shewmr4_2872; glutamate synthase (NADPH) small chain: Shewmr4_2873.
- trans-Anhydromevalonate 5-phosphate <=> Isopentenyl phosphate. trans-Anhydromevalonate 5-phosphate <=> Isopentenyl phosphate + CO2 (R12895, EC 4.1.1.126). Catalysed by flavin prenyltransferase: Shewmr4_3146.
- Phosphoenolpyruvate <=> Pyruvate. ATP + Pyruvate <=> ADP + Phosphoenolpyruvate (R00200, EC 2.7.1.40). Catalysed by pyruvate kinase: Shewmr4_2048.
- 5-Aminopentanoate <=> 5-Oxopentanoate. 5-Aminopentanoate + 2-Oxoglutarate <=> 5-Oxopentanoate + L-Glutamate (R02274, EC 2.6.1.48). Catalysed by 4-aminobutyrate aminotransferase / (S)-3-amino-2-methylpropionate transaminase / 5-aminovalerate transaminase: Shewmr4_2912.
- 5-Oxopentanoate <=> Glutarate. 5-Oxopentanoate + NAD+ + H2O <=> Glutarate + NADH + H+ (R02401, EC 1.2.1.20). Catalysed by succinate-semialdehyde dehydrogenase / glutarate-semialdehyde dehydrogenase: Shewmr4_2913.
- Uridine <=> alpha-D-Ribose 1-phosphate. Uridine + Orthophosphate <=> Uracil + alpha-D-Ribose 1-phosphate (R01876, EC 2.4.2.2, 2.4.2.3). Catalysed by uridine phosphorylase: Shewmr4_3505; purine/pyrimidine-nucleoside phosphorylase: Shewmr4_0262.
- 5-Carboxy-2-pentenoyl-CoA <=> (3S)-3-Hydroxyadipyl-CoA. 5-Carboxy-2-pentenoyl-CoA + H2O <=> (3S)-3-Hydroxyadipyl-CoA (R06942, EC 4.2.1.17). Catalysed by 3-hydroxyacyl-CoA dehydrogenase / enoyl-CoA hydratase / 3-hydroxybutyryl-CoA epimerase: Shewmr4_1408; 3-hydroxyacyl-CoA dehydrogenase / enoyl-CoA hydratase / 3-hydroxybutyryl-CoA epimerase / enoyl-CoA isomerase: Shewmr4_0018.
- (3S)-3-Hydroxyadipyl-CoA <=> 3-Oxoadipyl-CoA. (3S)-3-Hydroxyadipyl-CoA + NAD+ <=> 3-Oxoadipyl-CoA + NADH + H+ (R06941, EC 1.1.1.35). Catalysed by 3-hydroxyacyl-CoA dehydrogenase / enoyl-CoA hydratase / 3-hydroxybutyryl-CoA epimerase: Shewmr4_1408; 3-hydroxyacyl-CoA dehydrogenase / enoyl-CoA hydratase / 3-hydroxybutyryl-CoA epimerase / enoyl-CoA isomerase: Shewmr4_0018.
- 3-Oxoadipyl-CoA <=> Succinyl-CoA. Succinyl-CoA + Acetyl-CoA <=> CoA + 3-Oxoadipyl-CoA (R00829, EC 2.3.1.16). Catalysed by acetyl-CoA acyltransferase: Shewmr4_0017, Shewmr4_1407.
- Coproporphyrin III <=> Fe-coproporphyrin III. Fe-coproporphyrin III + 2 H+ <=> Coproporphyrin III + Fe2+ (R11329, EC 4.99.1.9). Catalysed by protoporphyrin/coproporphyrin ferrochelatase: Shewmr4_1197, Shewmr4_2248.
- 3-Hydroxy-L-kynurenine <=> 3-Hydroxyanthranilate. 3-Hydroxy-L-kynurenine + H2O <=> 3-Hydroxyanthranilate + L-Alanine (R02668, EC 3.7.1.3). Catalysed by kynureninase: Shewmr4_0295.
- Oxaloacetate <=> L-Aspartate. L-Aspartate + 2-Oxoglutarate <=> Oxaloacetate + L-Glutamate (R00355, EC 2.6.1.1). Catalysed by aspartate aminotransferase: Shewmr4_1921.
- Pyruvate <=> L-Alanine. L-Alanine + 2-Oxoglutarate <=> Pyruvate + L-Glutamate (R00258, EC 2.6.1.2). Catalysed by alanine-synthesizing transaminase: Shewmr4_2040.
- Anthraniloyl-CoA <=> 2-Methylquinolin-4-ol. Anthraniloyl-CoA + 2 Malonyl-CoA <=> 2-Methylquinolin-4-ol + 3 CO2 + 3 CoA (R12049, EC 2.3.1.-). Catalysed by acyl carrier protein: Shewmr4_0349, Shewmr4_0350, Shewmr4_2395.
- Indoleglycerol phosphate <=> Indole. Indoleglycerol phosphate <=> Indole + D-Glyceraldehyde 3-phosphate (R02340, EC 4.2.1.20). Catalysed by tryptophan synthase alpha chain: Shewmr4_1457; tryptophan synthase beta chain: Shewmr4_1458.
- Nitric oxide <=> Nitrous oxide. 2 Nitric oxide + 2 Ferrocytochrome c + 2 H+ <=> Nitrous oxide + 2 Ferricytochrome c + H2O (R00294, EC 1.7.2.5). Catalysed by nitric oxide reductase subunit B: Shewmr4_3089.
- Acetate <=> Acetyl-CoA. ATP + Acetate + CoA <=> AMP + Diphosphate + Acetyl-CoA (R00235, EC 6.2.1.1). Catalysed by acetyl-CoA synthetase: Shewmr4_2362.
- 5,10-Methylenetetrahydrofolate <=> 5-Methyltetrahydrofolate. 5-Methyltetrahydrofolate + NAD+ <=> 5,10-Methylenetetrahydrofolate + NADH + H+ (R07168, EC 1.5.1.54). Catalysed by methylenetetrahydrofolate reductase (NADH): Shewmr4_3437.
- Thiamin monophosphate <=> Thiamine. Thiamin monophosphate + H2O <=> Thiamine + Orthophosphate (R02135, EC 3.1.3.1, 3.1.3.100). Catalysed by alkaline phosphatase: Shewmr4_0688, Shewmr4_3369, Shewmr4_3370; ribosome biogenesis GTPase / thiamine phosphate phosphatase: Shewmr4_0590.
- Starch <=> Maltodextrin. Starch + n H2O <=> (n+1) Maltodextrin (R11261, EC 3.2.1.68). Catalysed by isoamylase: Shewmr4_2757.
- L-Threonine <=> 2-Oxobutanoate. L-Threonine <=> 2-Oxobutanoate + Ammonia (R00996, EC 4.3.1.19). Catalysed by threonine dehydratase: Shewmr4_0365.
- (Gal)1 (GlcNAc)2 (S)1 <=> (Gal)1 (GlcNAc)1 (S)1. G13074 + H2O <=> G01391 + N-Acetyl-D-glucosamine (R07809, EC 3.2.1.52). Catalysed by hexosaminidase: Shewmr4_2936.
- (Gal)1 (GlcNAc)2 (S)2 <=> (Gal)1 (GlcNAc)1 (S)1. G13073 + H2O <=> G01391 + N-Acetyl-D-glucosamine 6-sulfate (R07810, EC 3.2.1.52). Catalysed by hexosaminidase: Shewmr4_2936.
- L-Tryptophan <=> 7-Chloro-L-tryptophan. L-Tryptophan + FADH2 + Cl- + Oxygen + H+ <=> 7-Chloro-L-tryptophan + FAD + 2 H2O (R09570, EC 1.14.19.9). Catalysed by tryptophan 7-halogenase: Shewmr4_2941.
- Ammonia <=> L-Glutamine. ATP + L-Glutamate + Ammonia <=> ADP + Orthophosphate + L-Glutamine (R00253, EC 6.3.1.2). Catalysed by glutamine synthetase: Shewmr4_0305, Shewmr4_2919.
- (2R)-3-Sulfolactate <=> 3-Sulfopyruvate. (2R)-3-Sulfolactate + NAD+ <=> 3-Sulfopyruvate + NADH + H+ (R07136, EC 1.1.1.37). Catalysed by malate dehydrogenase: Shewmr4_3339.
- 3-Oxopropanoate <=> Acetyl-CoA. 3-Oxopropanoate + CoA + NAD+ <=> Acetyl-CoA + CO2 + NADH + H+ (R00705, EC 1.2.1.18, 1.2.1.27). Catalysed by malonate-semialdehyde dehydrogenase (acetylating) / methylmalonate-semialdehyde dehydrogenase: Shewmr4_2596, Shewmr4_2928.
- 3-Oxopropanoate <=> Acetyl-CoA. 3-Oxopropanoate + CoA + NADP+ <=> Acetyl-CoA + CO2 + NADPH + H+ (R00706, EC 1.2.1.18). Catalysed by malonate-semialdehyde dehydrogenase (acetylating) / methylmalonate-semialdehyde dehydrogenase: Shewmr4_2596, Shewmr4_2928.
- O-Phospho-L-homoserine <=> L-Threonine. O-Phospho-L-homoserine + H2O <=> L-Threonine + Orthophosphate (R01466, EC 4.2.3.1). Catalysed by threonine synthase: Shewmr4_1140.
- Reduced FMN <=> FMN. Reduced FMN + NAD+ <=> FMN + NADH + H+ (R05705, EC 1.5.1.41). Catalysed by NAD(P)H-flavin reductase: Shewmr4_0505.
- L-Ribulose 5-phosphate <=> D-Xylulose 5-phosphate (R05850, EC 5.1.3.4). Catalysed by L-ribulose-5-phosphate 4-epimerase: Shewmr4_1978.
- Acetoacetate <=> (R)-3-Hydroxybutanoate. (R)-3-Hydroxybutanoate + NAD+ <=> Acetoacetate + NADH + H+ (R01361, EC 1.1.1.30). Catalysed by 3-hydroxybutyrate dehydrogenase: Shewmr4_3290.
- 1-Dephospho-KDO2-lipid A <=> 1-PEtN-KDO2-lipid A. Phosphatidylethanolamine + 1-Dephospho-KDO2-lipid A <=> Diacylglycerol + 1-PEtN-KDO2-lipid A (R12202, EC 2.7.8.43). Catalysed by lipid A ethanolaminephosphotransferase: Shewmr4_2103.
- L-Serine <=> Pyruvate. L-Serine <=> Pyruvate + Ammonia (R00220, EC 4.3.1.17, 4.3.1.19). Catalysed by L-serine dehydratase: Shewmr4_1725; threonine dehydratase: Shewmr4_0365.
- 8-Amino-7-(carboxyamino)nonanoate <=> Dethiobiotin. 8-Amino-7-(carboxyamino)nonanoate + ATP <=> Dethiobiotin + ADP + Orthophosphate (R12934, EC 6.3.3.3). Catalysed by dethiobiotin synthetase: Shewmr4_2356.
- Decaprenol phosphate + UDP-N-acetyl-D-glucosamine <=> GlcNAc-pyrophosphoryldecaprenol. UDP-N-acetyl-D-glucosamine + Decaprenol phosphate <=> UMP + GlcNAc-pyrophosphoryldecaprenol (R12075, EC 2.7.8.35). Catalysed by UDP-GlcNAc:undecaprenyl-phosphate/decaprenyl-phosphate GlcNAc-1-phosphate transferase: Shewmr4_1331, Shewmr4_1332.
- S,S-Dimethyl-beta-propiothetin <=> Dimethyl sulfide + Acrylic acid (R02574, EC 4.4.1.3). Catalysed by dimethylpropiothetin dethiomethylase: Shewmr4_2151.
- S-Adenosyl-L-methionine <=> S-Adenosyl-L-homocysteine. S-Adenosyl-L-methionine + DNA cytosine <=> S-Adenosyl-L-homocysteine + 5-Methylcytosine in DNA (R04858, EC 2.1.1.37). Catalysed by DNA (cytosine-5)-methyltransferase 1: Shewmr4_3202.
- 1D-myo-Inositol 3-phosphate <=> myo-Inositol. 1D-myo-Inositol 3-phosphate + H2O <=> myo-Inositol + Orthophosphate (R01187, EC 3.1.3.25). Catalysed by myo-inositol-1(or 4)-monophosphatase: Shewmr4_1735.
- L-Arginine <=> Agmatine. L-Arginine <=> Agmatine + CO2 (R00566, EC 4.1.1.19). Catalysed by arginine decarboxylase: Shewmr4_1557.
- (S)-Malate <=> Pyruvate + CO2. (S)-Malate + NADP+ <=> Pyruvate + CO2 + NADPH + H+ (R00216, EC 1.1.1.40). Catalysed by malate dehydrogenase (oxaloacetate-decarboxylating)(NADP+): Shewmr4_3492.
